A KEGG organism pathway
Organism: Rhizobium brockwellii (Prokaryotes > Bacteria > Alphaproteobacteria > Rhizobium) (part 1 of 3)
Genes are placed on KEGG's reference pathway by orthology. The organism may not use every step.

Reaction sequence 1
1. Pyruvate <=> (S)-2-Acetolactate. (S)-2-Acetolactate + CO2 <=> 2 Pyruvate (R00226, EC 2.2.1.6). Catalysed by acetolactate synthase I/II/III large subunit: ilvB (RLCC275e_10080), RLCC275e_14095, RLCC275e_14570, RLCC275e_24605; acetolactate synthase I/III small subunit: ilvN (RLCC275e_14090).
2. (S)-2-Acetolactate <=> 3-Hydroxy-3-methyl-2-oxobutanoic acid (R05071, EC 1.1.1.86). Catalysed by ketol-acid reductoisomerase: ilvC (RLCC275e_13885).
3. 3-Hydroxy-3-methyl-2-oxobutanoic acid <=> (R)-2,3-Dihydroxy-3-methylbutanoate. (R)-2,3-Dihydroxy-3-methylbutanoate + NADP+ <=> 3-Hydroxy-3-methyl-2-oxobutanoic acid + NADPH + H+ (R04440, EC 1.1.1.86). Catalysed by ketol-acid reductoisomerase: ilvC.
Alternative to steps 2-3: (S)-2-Acetolactate => (R)-2,3-Dihydroxy-3-methylbutanoate. (R)-2,3-Dihydroxy-3-methylbutanoate + NADP+ <=> (S)-2-Acetolactate + NADPH + H+ (R04439, EC 1.1.1.86). Catalysed by ketol-acid reductoisomerase: ilvC.
4. (R)-2,3-Dihydroxy-3-methylbutanoate <=> 3-Methyl-2-oxobutanoic acid. (R)-2,3-Dihydroxy-3-methylbutanoate <=> 3-Methyl-2-oxobutanoic acid + H2O (R04441, EC 4.2.1.9). Catalysed by dihydroxy-acid dehydratase: ilvD (RLCC275e_07490).
5. 3-Methyl-2-oxobutanoic acid <=> L-Valine. L-Valine + 2-Oxoglutarate <=> 3-Methyl-2-oxobutanoic acid + L-Glutamate (R01214, EC 2.6.1.42). Catalysed by branched-chain amino acid aminotransferase: RLCC275e_04855, RLCC275e_13855.
6. New starting compound: 2-Oxobutanoate <=> (S)-2-Aceto-2-hydroxybutanoate. Pyruvate + 2-Oxobutanoate <=> (S)-2-Aceto-2-hydroxybutanoate + CO2 (R08648, EC 2.2.1.6). Catalysed by acetolactate synthase I/II/III large subunit: ilvB, RLCC275e_14095, RLCC275e_14570, RLCC275e_24605; acetolactate synthase I/III small subunit: ilvN.
7. (S)-2-Aceto-2-hydroxybutanoate <=> (R)-3-Hydroxy-3-methyl-2-oxopentanoate (R05069, EC 1.1.1.86). Catalysed by ketol-acid reductoisomerase: ilvC.
8. (R)-3-Hydroxy-3-methyl-2-oxopentanoate <=> (R)-2,3-Dihydroxy-3-methylpentanoate. (R)-2,3-Dihydroxy-3-methylpentanoate + NADP+ <=> (R)-3-Hydroxy-3-methyl-2-oxopentanoate + NADPH + H+ (R05068, EC 1.1.1.86). Catalysed by ketol-acid reductoisomerase: ilvC.
9. (R)-2,3-Dihydroxy-3-methylpentanoate <=> (S)-3-Methyl-2-oxopentanoic acid. (R)-2,3-Dihydroxy-3-methylpentanoate <=> (S)-3-Methyl-2-oxopentanoic acid + H2O (R05070, EC 4.2.1.9). Catalysed by dihydroxy-acid dehydratase: ilvD.
10. (S)-3-Methyl-2-oxopentanoic acid <=> L-Isoleucine. L-Isoleucine + 2-Oxoglutarate <=> (S)-3-Methyl-2-oxopentanoic acid + L-Glutamate (R02199, EC 2.6.1.42). Catalysed by branched-chain amino acid aminotransferase: RLCC275e_04855, RLCC275e_13855.

Reaction sequence 2
1. 5-Phospho-alpha-D-ribose 1-diphosphate <=> 1-(5-Phospho-D-ribosyl)-ATP. 1-(5-Phospho-D-ribosyl)-ATP + Diphosphate <=> ATP + 5-Phospho-alpha-D-ribose 1-diphosphate (R01071, EC 2.4.2.17). Catalysed by ATP phosphoribosyltransferase: RLCC275e_02440; ATP phosphoribosyltransferase regulatory subunit: RLCC275e_02435.
2. 1-(5-Phospho-D-ribosyl)-ATP <=> Phosphoribosyl-AMP. 1-(5-Phospho-D-ribosyl)-ATP + H2O <=> Phosphoribosyl-AMP + Diphosphate (R04035, EC 3.6.1.31). Catalysed by phosphoribosyl-ATP pyrophosphohydrolase: RLCC275e_22090.
3. Phosphoribosyl-AMP <=> 5-(5-Phospho-D-ribosylaminoformimino)-1-(5-phosphoribosyl)-imidazole-4-carboxamide. Phosphoribosyl-AMP + H2O <=> 5-(5-Phospho-D-ribosylaminoformimino)-1-(5-phosphoribosyl)-imidazole-4-carboxamide (R04037, EC 3.5.4.19). Catalysed by phosphoribosyl-AMP cyclohydrolase: hisI (RLCC275e_10500).
4. 5-(5-Phospho-D-ribosylaminoformimino)-1-(5-phosphoribosyl)-imidazole-4-carboxamide <=> N-(5'-Phospho-D-1'-ribulosylformimino)-5-amino-1-(5''-phospho-D-ribosyl)-4-imidazolecarboxamide (R04640, EC 5.3.1.16). Catalysed by phosphoribosylformimino-5-aminoimidazole carboxamide ribotide isomerase: hisA (RLCC275e_22100).
5. N-(5'-Phospho-D-1'-ribulosylformimino)-5-amino-1-(5''-phospho-D-ribosyl)-4-imidazolecarboxamide <=> D-erythro-1-(Imidazol-4-yl)glycerol 3-phosphate. N-(5'-Phospho-D-1'-ribulosylformimino)-5-amino-1-(5''-phospho-D-ribosyl)-4-imidazolecarboxamide + L-Glutamine <=> D-erythro-1-(Imidazol-4-yl)glycerol 3-phosphate + 1-(5'-Phosphoribosyl)-5-amino-4-imidazolecarboxamide + L-Glutamate (R04558, EC 4.3.2.10). Catalysed by imidazole glycerol-phosphate synthase subunit HisF: hisF (RLCC275e_22095); imidazole glycerol-phosphate synthase subunit HisH: hisH (RLCC275e_22115).
6. D-erythro-1-(Imidazol-4-yl)glycerol 3-phosphate <=> 3-(Imidazol-4-yl)-2-oxopropyl phosphate. D-erythro-1-(Imidazol-4-yl)glycerol 3-phosphate <=> 3-(Imidazol-4-yl)-2-oxopropyl phosphate + H2O (R03457, EC 4.2.1.19). Catalysed by imidazoleglycerol-phosphate dehydratase: hisB (RLCC275e_22125).
7. 3-(Imidazol-4-yl)-2-oxopropyl phosphate <=> L-Histidinol phosphate. L-Histidinol phosphate + 2-Oxoglutarate <=> 3-(Imidazol-4-yl)-2-oxopropyl phosphate + L-Glutamate (R03243, EC 2.6.1.9). Catalysed by histidinol-phosphate aminotransferase: RLCC275e_05665, RLCC275e_19865, RLCC275e_21370.
8. L-Histidinol phosphate <=> L-Histidinol. L-Histidinol phosphate + H2O <=> L-Histidinol + Orthophosphate (R03013, EC 3.1.3.15). Catalysed by histidinol-phosphatase: hisN (RLCC275e_18535).
9. L-Histidinol <=> L-Histidinal. L-Histidinol + NAD+ <=> L-Histidinal + NADH + H+ (R03012, EC 1.1.1.23). Catalysed by histidinol dehydrogenase: hisD (RLCC275e_01195).
10. L-Histidinal <=> L-Histidine. L-Histidinal + H2O + NAD+ <=> L-Histidine + NADH + H+ (R01163, EC 1.1.1.23). Catalysed by histidinol dehydrogenase: hisD.

Reaction sequence 3
1. Phosphoenolpyruvate + D-Erythrose 4-phosphate <=> 2-Dehydro-3-deoxy-D-arabino-heptonate 7-phosphate. Phosphoenolpyruvate + D-Erythrose 4-phosphate + H2O <=> 2-Dehydro-3-deoxy-D-arabino-heptonate 7-phosphate + Orthophosphate (R01826, EC 2.5.1.54). Catalysed by 3-deoxy-7-phosphoheptulonate synthase: RLCC275e_11340, RLCC275e_11390.
2. 2-Dehydro-3-deoxy-D-arabino-heptonate 7-phosphate <=> 3-Dehydroquinate. 2-Dehydro-3-deoxy-D-arabino-heptonate 7-phosphate <=> 3-Dehydroquinate + Orthophosphate (R03083, EC 4.2.3.4). Catalysed by 3-dehydroquinate synthase: RLCC275e_19940.
3. 3-Dehydroquinate <=> 3-Dehydroshikimate. 3-Dehydroquinate <=> 3-Dehydroshikimate + H2O (R03084, EC 4.2.1.10). Catalysed by 3-dehydroquinate dehydratase II: aroQ (RLCC275e_08865), aroQ (RLCC275e_20580), RLCC275e_28655.
4. 3-Dehydroshikimate <=> Shikimate. Shikimate + NADP+ <=> 3-Dehydroshikimate + NADPH + H+ (R02413, EC 1.1.1.25). Catalysed by shikimate dehydrogenase: RLCC275e_21900.
5. Shikimate <=> Shikimate 3-phosphate. ATP + Shikimate <=> ADP + Shikimate 3-phosphate (R02412, EC 2.7.1.71). Catalysed by shikimate kinase: RLCC275e_19945.
6. Shikimate 3-phosphate <=> 5-O-(1-Carboxyvinyl)-3-phosphoshikimate. Phosphoenolpyruvate + Shikimate 3-phosphate <=> Orthophosphate + 5-O-(1-Carboxyvinyl)-3-phosphoshikimate (R03460, EC 2.5.1.19). Catalysed by 3-phosphoshikimate 1-carboxyvinyltransferase: aroA (RLCC275e_02790), aroA (RLCC275e_22430).
7. 5-O-(1-Carboxyvinyl)-3-phosphoshikimate <=> Chorismate. 5-O-(1-Carboxyvinyl)-3-phosphoshikimate <=> Chorismate + Orthophosphate (R01714, EC 4.2.3.5). Catalysed by chorismate synthase: aroC (RLCC275e_03065).

Reaction sequence 4
1. Chorismate <=> Anthranilate. Chorismate + Ammonia <=> Anthranilate + Pyruvate + H2O (R00985, EC 4.1.3.27). Catalysed by anthranilate synthase: RLCC275e_15930. Alternatively: Chorismate + L-Glutamine <=> Anthranilate + Pyruvate + L-Glutamate (R00986, EC 4.1.3.27). Catalysed by anthranilate synthase: RLCC275e_15930.
2. Anthranilate <=> N-(5-Phospho-D-ribosyl)anthranilate. N-(5-Phospho-D-ribosyl)anthranilate + Diphosphate <=> Anthranilate + 5-Phospho-alpha-D-ribose 1-diphosphate (R01073, EC 2.4.2.18). Catalysed by anthranilate phosphoribosyltransferase: trpD (RLCC275e_10305).
3. N-(5-Phospho-D-ribosyl)anthranilate <=> 1-(2-Carboxyphenylamino)-1-deoxy-D-ribulose 5-phosphate (R03509, EC 5.3.1.24). Catalysed by phosphoribosylanthranilate isomerase: RLCC275e_21985.
4. 1-(2-Carboxyphenylamino)-1-deoxy-D-ribulose 5-phosphate <=> Indoleglycerol phosphate. 1-(2-Carboxyphenylamino)-1-deoxy-D-ribulose 5-phosphate <=> Indoleglycerol phosphate + CO2 + H2O (R03508, EC 4.1.1.48). Catalysed by indole-3-glycerol phosphate synthase: trpC (RLCC275e_10310).
5. Indoleglycerol phosphate <=> L-Tryptophan. L-Serine + Indoleglycerol phosphate <=> L-Tryptophan + D-Glyceraldehyde 3-phosphate + H2O (R02722, EC 4.2.1.20). Catalysed by tryptophan synthase alpha chain: RLCC275e_21995; tryptophan synthase beta chain: trpB (RLCC275e_21990).

Reaction sequence 5
1. Acetyl-CoA + Oxaloacetate <=> Citrate. Citrate + CoA <=> Acetyl-CoA + H2O + Oxaloacetate (R00351, EC 2.3.3.1). Catalysed by citrate synthase: gltA (RLCC275e_09170), RLCC275e_10385, RLCC275e_10390.
2. Citrate <=> cis-Aconitate. Citrate <=> cis-Aconitate + H2O (R01325, EC 4.2.1.3). Catalysed by aconitate hydratase: acnA (RLCC275e_20880).
3. cis-Aconitate <=> Isocitrate. Isocitrate <=> cis-Aconitate + H2O (R01900, EC 4.2.1.3). Catalysed by aconitate hydratase: acnA.
4. Isocitrate <=> Glyoxylate. Isocitrate <=> Succinate + Glyoxylate (R00479, EC 4.1.3.1). Catalysed by isocitrate/methylisocitrate lyase: aceA (RLCC275e_01975).
5. Acetyl-CoA + Glyoxylate <=> (S)-Malate. (S)-Malate + CoA <=> Acetyl-CoA + H2O + Glyoxylate (R00472, EC 2.3.3.9). Catalysed by malate synthase: RLCC275e_22155.
6. (S)-Malate <=> Oxaloacetate. (S)-Malate + NAD+ <=> Oxaloacetate + NADH + H+ (R00342, EC 1.1.1.37). Catalysed by malate dehydrogenase: mdh (RLCC275e_20395).

Reaction sequence 6
1. L-Aspartate <=> 4-Phospho-L-aspartate. ATP + L-Aspartate <=> ADP + 4-Phospho-L-aspartate (R00480, EC 2.7.2.4). Catalysed by aspartate kinase: RLCC275e_19590.
2. 4-Phospho-L-aspartate <=> L-Aspartate 4-semialdehyde. L-Aspartate 4-semialdehyde + Orthophosphate + NADP+ <=> 4-Phospho-L-aspartate + NADPH + H+ (R02291, EC 1.2.1.11). Catalysed by aspartate-semialdehyde dehydrogenase: RLCC275e_21740.
3. L-Aspartate 4-semialdehyde <=> L-Homoserine. L-Homoserine + NAD+ <=> L-Aspartate 4-semialdehyde + NADH + H+ (R01773, EC 1.1.1.3). Catalysed by homoserine dehydrogenase: RLCC275e_08900. Alternatively: L-Homoserine + NADP+ <=> L-Aspartate 4-semialdehyde + NADPH + H+ (R01775, EC 1.1.1.3). Catalysed by homoserine dehydrogenase: RLCC275e_08900.
4. L-Homoserine <=> O-Phospho-L-homoserine. ATP + L-Homoserine <=> ADP + O-Phospho-L-homoserine (R01771, EC 2.7.1.39). Catalysed by homoserine kinase type II: RLCC275e_03190.
5. O-Phospho-L-homoserine <=> L-Threonine. O-Phospho-L-homoserine + H2O <=> L-Threonine + Orthophosphate (R01466, EC 4.2.3.1). Catalysed by threonine synthase: RLCC275e_03340.

Reaction sequence 7
1. D-Glucose 1-phosphate <=> ADP-glucose. ATP + D-Glucose 1-phosphate <=> Diphosphate + ADP-glucose (R00948, EC 2.7.7.27). Catalysed by glucose-1-phosphate adenylyltransferase: glgC (RLCC275e_18670).
2. ADP-glucose <=> Amylose. ADP-glucose + Amylose <=> ADP + Amylose (R02421, EC 2.4.1.21). Catalysed by starch synthase: glgA (RLCC275e_18675).
3. Amylose <=> Starch (R02110, EC 2.4.1.18). Catalysed by 1,4-alpha-glucan branching enzyme: RLCC275e_09965, glgB (RLCC275e_18665), glgB (RLCC275e_27990).
4. Starch <=> Maltodextrin. Starch + n H2O <=> (n+1) Maltodextrin (R11261, EC 3.2.1.68). Catalysed by isoamylase: glgX (RLCC275e_29165).
5. Maltodextrin <=> 1-alpha-D-[(1->4)-alpha-D-Glucosyl](n-1)-alpha-D-glucopyranoside (R01824, EC 5.4.99.15). Catalysed by (1->4)-alpha-D-glucan 1-alpha-D-glucosylmutase: treY (RLCC275e_28390).
6. 1-alpha-D-[(1->4)-alpha-D-Glucosyl](n-1)-alpha-D-glucopyranoside <=> alpha,alpha-Trehalose. 1-alpha-D-[(1->4)-alpha-D-Glucosyl](n-1)-alpha-D-glucopyranoside + H2O <=> alpha,alpha-Trehalose + Maltodextrin (R11256, EC 3.2.1.141). Catalysed by maltooligosyltrehalose trehalohydrolase: treZ (RLCC275e_28030).

Reaction sequence 8
1. 3-Methyl-2-oxobutanoic acid + Acetyl-CoA <=> alpha-Isopropylmalate. alpha-Isopropylmalate + CoA <=> Acetyl-CoA + 3-Methyl-2-oxobutanoic acid + H2O (R01213, EC 2.3.3.13). Catalysed by 2-isopropylmalate synthase: RLCC275e_05965, leuA (RLCC275e_15880).
2. alpha-Isopropylmalate <=> (2R,3S)-3-Isopropylmalate. alpha-Isopropylmalate <=> 2-Isopropylmaleate + H2O (R03968, EC 4.2.1.33). Catalysed by 3-isopropylmalate/(R)-2-methylmalate dehydratase large subunit: leuC (RLCC275e_20990); 3-isopropylmalate/(R)-2-methylmalate dehydratase small subunit: leuD (RLCC275e_21690). Then: (2R,3S)-3-Isopropylmalate <=> 2-Isopropylmaleate + H2O (R04001, EC 4.2.1.33). Catalysed by 3-isopropylmalate/(R)-2-methylmalate dehydratase large subunit: leuC; 3-isopropylmalate/(R)-2-methylmalate dehydratase small subunit: leuD.
3. (2R,3S)-3-Isopropylmalate => 4-Methyl-2-oxopentanoate. (2R,3S)-3-Isopropylmalate + NAD+ <=> (2S)-2-Isopropyl-3-oxosuccinate + NADH + H+ (R04426, EC 1.1.1.85). Catalysed by 3-isopropylmalate dehydrogenase: leuB (RLCC275e_21700). Then: 4-Methyl-2-oxopentanoate + CO2 <=> (2S)-2-Isopropyl-3-oxosuccinate (R01652). Non-enzymatic.

Reaction sequence 9
1. D-Glucose 1-phosphate <=> dTDP-glucose. dTTP + D-Glucose 1-phosphate <=> Diphosphate + dTDP-glucose (R02328, EC 2.7.7.24). Catalysed by glucose-1-phosphate thymidylyltransferase: rfbA (RLCC275e_06400).
2. dTDP-glucose <=> dTDP-4-oxo-6-deoxy-D-glucose. dTDP-glucose <=> dTDP-4-oxo-6-deoxy-D-glucose + H2O (R06513, EC 4.2.1.46). Catalysed by dTDP-glucose 4,6-dehydratase: rfbB (RLCC275e_06410).
3. dTDP-4-oxo-6-deoxy-D-glucose <=> dTDP-4-dehydro-beta-L-rhamnose (R06514, EC 5.1.3.13). Catalysed by dTDP-4-dehydrorhamnose 3,5-epimerase: rfbC (RLCC275e_06415).
4. dTDP-4-dehydro-beta-L-rhamnose <=> dTDP-L-rhamnose. dTDP-L-rhamnose + NADP+ <=> dTDP-4-dehydro-beta-L-rhamnose + NADPH + H+ (R02777, EC 1.1.1.133). Catalysed by dTDP-4-dehydrorhamnose reductase: rfbD (RLCC275e_06405).

Reaction sequence 10
1. Chorismate <=> Prephenate (R01715, EC 5.4.99.5). Catalysed by chorismate mutase: RLCC275e_20945.
2. Prephenate <=> Phenylpyruvate. Prephenate <=> Phenylpyruvate + H2O + CO2 (R01373, EC 4.2.1.51). Catalysed by prephenate dehydratase: RLCC275e_22630.
3. Phenylpyruvate <=> L-Phenylalanine. L-Phenylalanine + 2-Oxoglutarate <=> Phenylpyruvate + L-Glutamate (R00694, EC 2.6.1.1, 2.6.1.57, 2.6.1.9). Catalysed by aspartate aminotransferase: RLCC275e_15530, RLCC275e_25295, RLCC275e_32800; histidinol-phosphate aminotransferase: RLCC275e_05665, RLCC275e_19865, RLCC275e_21370; aromatic-amino-acid transaminase: RLCC275e_20545.

Reaction sequence 11
1. Chorismate <=> Prephenate. Reaction R01715 (RLCC275e_20945), as in step 1 of reaction sequence 10.
2. Prephenate <=> L-Arogenate. Oxaloacetate + L-Arogenate <=> L-Aspartate + Prephenate (R01731, EC 2.6.1.57). Catalysed by aromatic-amino-acid transaminase: RLCC275e_20545.
3. L-Arogenate <=> L-Tyrosine. L-Arogenate + NAD+ <=> L-Tyrosine + CO2 + NADH + H+ (R00732, EC 1.3.1.43). Catalysed by cyclohexadieny/prephenate dehydrogenase: RLCC275e_19860.

Reaction sequence 12
1. L-Serine <=> O-Acetyl-L-serine. L-Serine + Acetyl-CoA <=> O-Acetyl-L-serine + CoA (R00586, EC 2.3.1.30). Catalysed by serine O-acetyltransferase: cysE (RLCC275e_09050), cysE (RLCC275e_18865), cysE (RLCC275e_22465).
2. O-Acetyl-L-serine + Hydrogen sulfide <=> L-Cysteine. O-Acetyl-L-serine + Hydrogen sulfide <=> L-Cysteine + Acetate (R00897, EC 2.5.1.47). Catalysed by cysteine synthase: RLCC275e_07975, cysK (RLCC275e_23605).

Reaction sequence 13 (genes listed for only part of it)
1. L-Glutamate <=> L-Glutamyl-tRNA(Glu). tRNA(Glu) + L-Glutamate + ATP <=> L-Glutamyl-tRNA(Glu) + Diphosphate + AMP (R05578, EC 6.1.1.17). Catalysed by glutamyl-tRNA synthetase: RLCC275e_19030.
2. L-Glutamyl-tRNA(Glu) <=> (S)-4-Amino-5-oxopentanoate. Reaction R04109. No gene is listed for this step.
3. (S)-4-Amino-5-oxopentanoate <=> 5-Aminolevulinate. 5-Aminolevulinate <=> (S)-4-Amino-5-oxopentanoate (R02272, EC 5.4.3.8). Catalysed by glutamate-1-semialdehyde 2,1-aminomutase: RLCC275e_20575.
4. 5-Aminolevulinate <=> Porphobilinogen. 2 5-Aminolevulinate <=> Porphobilinogen + 2 H2O (R00036, EC 4.2.1.24). Catalysed by porphobilinogen synthase: hemB (RLCC275e_06360), RLCC275e_34015, hemB (RLCC275e_34025).
5. Porphobilinogen <=> Hydroxymethylbilane. 4 Porphobilinogen + H2O <=> Hydroxymethylbilane + 4 Ammonia (R00084, EC 2.5.1.61). Catalysed by hydroxymethylbilane synthase: hemC (RLCC275e_20670), hemC (RLCC275e_34020).
6. Hydroxymethylbilane <=> Uroporphyrinogen III. Hydroxymethylbilane <=> Uroporphyrinogen III + H2O (R03165, EC 4.2.1.75). Catalysed by uroporphyrinogen-III synthase: RLCC275e_20675.
7. Uroporphyrinogen III <=> Coproporphyrinogen III. Uroporphyrinogen III <=> Coproporphyrinogen III + 4 CO2 (R03197, EC 4.1.1.37). Catalysed by uroporphyrinogen decarboxylase: RLCC275e_21880.
8. Coproporphyrinogen III <=> Protoporphyrinogen IX. Coproporphyrinogen III + Oxygen <=> Protoporphyrinogen IX + 2 CO2 + 2 H2O (R03220, EC 1.3.3.3). Catalysed by coproporphyrinogen III oxidase: hemF (RLCC275e_15780). Alternatively: Coproporphyrinogen III + 2 S-Adenosyl-L-methionine <=> Protoporphyrinogen IX + 2 CO2 + 2 L-Methionine + 2 5'-Deoxyadenosine (R06895, EC 1.3.98.3). Catalysed by oxygen-independent coproporphyrinogen III oxidase: hemN (RLCC275e_25785).
9. Protoporphyrinogen IX => Protoporphyrin. Protoporphyrinogen IX + 3 Acceptor <=> Protoporphyrin + 3 Reduced acceptor (R12605, EC 1.3.99.-). Catalysed by protoporphyrinogen IX oxidase: hemJ (RLCC275e_21875).
10. Protoporphyrin <=> Heme. Protoporphyrin + Fe2+ <=> Heme + 2 H+ (R00310, EC 4.98.1.1). Catalysed by protoporphyrin/coproporphyrin ferrochelatase: RLCC275e_18455.

Reaction sequence 14 (genes listed for only part of it)
1. GTP <=> 2,5-Diamino-6-(5-phospho-D-ribosylamino)pyrimidin-4(3H)-one. GTP + 4 H2O <=> Formate + 2,5-Diamino-6-(5-phospho-D-ribosylamino)pyrimidin-4(3H)-one + 2 Orthophosphate (R00425, EC 3.5.4.25). Catalysed by 3,4-dihydroxy 2-butanone 4-phosphate synthase / GTP cyclohydrolase II: ribB (RLCC275e_03060).
2. 2,5-Diamino-6-(5-phospho-D-ribosylamino)pyrimidin-4(3H)-one <=> 5-Amino-6-(5'-phosphoribosylamino)uracil. 2,5-Diamino-6-(5-phospho-D-ribosylamino)pyrimidin-4(3H)-one + H2O <=> 5-Amino-6-(5'-phosphoribosylamino)uracil + Ammonia (R03459, EC 3.5.4.26). Catalysed by diaminohydroxyphosphoribosylaminopyrimidine deaminase / 5-amino-6-(5-phosphoribosylamino)uracil reductase: ribD (RLCC275e_06390).
3. 5-Amino-6-(5'-phosphoribosylamino)uracil <=> 5-Amino-6-(5'-phospho-D-ribitylamino)uracil. 5-Amino-6-(5'-phospho-D-ribitylamino)uracil + NADP+ <=> 5-Amino-6-(5'-phosphoribosylamino)uracil + NADPH + H+ (R03458, EC 1.1.1.193). Catalysed by diaminohydroxyphosphoribosylaminopyrimidine deaminase / 5-amino-6-(5-phosphoribosylamino)uracil reductase: ribD.
4. 5-Amino-6-(5'-phospho-D-ribitylamino)uracil <=> 5-Amino-6-(1-D-ribitylamino)uracil. Reaction R07280. No gene is listed for this step.
5. New starting compound: D-Ribulose 5-phosphate <=> L-3,4-Dihydroxybutan-2-one 4-phosphate. D-Ribulose 5-phosphate <=> L-3,4-Dihydroxybutan-2-one 4-phosphate + Formate (R07281, EC 4.1.99.12). Catalysed by 3,4-dihydroxy 2-butanone 4-phosphate synthase: ribB (RLCC275e_11560); 3,4-dihydroxy 2-butanone 4-phosphate synthase / GTP cyclohydrolase II: ribB.
6. 5-Amino-6-(1-D-ribitylamino)uracil + L-3,4-Dihydroxybutan-2-one 4-phosphate <=> 6,7-Dimethyl-8-(D-ribityl)lumazine. 5-Amino-6-(1-D-ribitylamino)uracil + L-3,4-Dihydroxybutan-2-one 4-phosphate <=> 6,7-Dimethyl-8-(D-ribityl)lumazine + 2 H2O + Orthophosphate (R04457, EC 2.5.1.78). Catalysed by 6,7-dimethyl-8-ribityllumazine synthase: RLCC275e_06465, RLCC275e_13620.
7. 6,7-Dimethyl-8-(D-ribityl)lumazine <=> Riboflavin. 2 6,7-Dimethyl-8-(D-ribityl)lumazine <=> Riboflavin + 5-Amino-6-(1-D-ribitylamino)uracil (R00066, EC 2.5.1.9). Catalysed by riboflavin synthase: RLCC275e_06395.
8. Riboflavin <=> FMN. ATP + Riboflavin <=> ADP + FMN (R00549, EC 2.7.1.26). Catalysed by riboflavin kinase / FMN adenylyltransferase: RLCC275e_02475.
9. FMN <=> FAD. ATP + FMN <=> Diphosphate + FAD (R00161, EC 2.7.7.2). Catalysed by riboflavin kinase / FMN adenylyltransferase: RLCC275e_02475.

Reaction sequence 15 (genes listed for only part of it)
1. D-Glyceraldehyde 3-phosphate + Pyruvate <=> 1-Deoxy-D-xylulose 5-phosphate. Pyruvate + D-Glyceraldehyde 3-phosphate <=> 1-Deoxy-D-xylulose 5-phosphate + CO2 (R05636, EC 2.2.1.7). Catalysed by 1-deoxy-D-xylulose-5-phosphate synthase: dxs (RLCC275e_02930).
2. 1-Deoxy-D-xylulose 5-phosphate <=> 2-C-Methyl-D-erythritol 4-phosphate. 2-C-Methyl-D-erythritol 4-phosphate + NADP+ <=> 1-Deoxy-D-xylulose 5-phosphate + NADPH + H+ (R05688, EC 1.1.1.267). Catalysed by 1-deoxy-D-xylulose-5-phosphate reductoisomerase: RLCC275e_20055.
3. 2-C-Methyl-D-erythritol 4-phosphate <=> 4-(Cytidine 5'-diphospho)-2-C-methyl-D-erythritol. 2-C-Methyl-D-erythritol 4-phosphate + CTP <=> 4-(Cytidine 5'-diphospho)-2-C-methyl-D-erythritol + Diphosphate (R05633, EC 2.7.7.60). Catalysed by 2-C-methyl-D-erythritol 4-phosphate cytidylyltransferase / 2-C-methyl-D-erythritol 2,4-cyclodiphosphate synthase: RLCC275e_09270.
4. 4-(Cytidine 5'-diphospho)-2-C-methyl-D-erythritol <=> 2-Phospho-4-(cytidine 5'-diphospho)-2-C-methyl-D-erythritol. 4-(Cytidine 5'-diphospho)-2-C-methyl-D-erythritol + ATP <=> 2-Phospho-4-(cytidine 5'-diphospho)-2-C-methyl-D-erythritol + ADP (R05634, EC 2.7.1.148). Catalysed by 4-diphosphocytidyl-2-C-methyl-D-erythritol kinase: RLCC275e_02740.
5. 2-Phospho-4-(cytidine 5'-diphospho)-2-C-methyl-D-erythritol <=> 2-C-Methyl-D-erythritol 2,4-cyclodiphosphate. 2-Phospho-4-(cytidine 5'-diphospho)-2-C-methyl-D-erythritol <=> 2-C-Methyl-D-erythritol 2,4-cyclodiphosphate + CMP (R05637, EC 4.6.1.12). Catalysed by 2-C-methyl-D-erythritol 4-phosphate cytidylyltransferase / 2-C-methyl-D-erythritol 2,4-cyclodiphosphate synthase: RLCC275e_09270.
6. 2-C-Methyl-D-erythritol 2,4-cyclodiphosphate <=> 1-Hydroxy-2-methyl-2-butenyl 4-diphosphate. 2-C-Methyl-D-erythritol 2,4-cyclodiphosphate + 2 Reduced ferredoxin <=> 1-Hydroxy-2-methyl-2-butenyl 4-diphosphate + H2O + 2 Oxidized ferredoxin (R08689, EC 1.17.7.1). Catalysed by (E)-4-hydroxy-3-methylbut-2-enyl-diphosphate synthase: ispG (RLCC275e_21375). Alternatively: 1-Hydroxy-2-methyl-2-butenyl 4-diphosphate + H2O + Oxidized flavodoxin <=> 2-C-Methyl-D-erythritol 2,4-cyclodiphosphate + Reduced flavodoxin (R10859, EC 1.17.7.3). Catalysed by (E)-4-hydroxy-3-methylbut-2-enyl-diphosphate synthase: ispG.
7. 1-Hydroxy-2-methyl-2-butenyl 4-diphosphate <=> Isopentenyl diphosphate. 1-Hydroxy-2-methyl-2-butenyl 4-diphosphate + 2 Reduced ferredoxin + 2 H+ <=> Isopentenyl diphosphate + 2 Oxidized ferredoxin + H2O (R05884, EC 1.17.7.4). Catalysed by 4-hydroxy-3-methylbut-2-en-1-yl diphosphate reductase: ispH (RLCC275e_03185).
8. Isopentenyl diphosphate <=> Dimethylallyl diphosphate. Reaction R01123. No gene is listed for this step.

Reaction sequence 16 (genes listed for only part of it)
1. L-Aspartate <=> 4-Phospho-L-aspartate. Reaction R00480 (RLCC275e_19590), as in step 1 of reaction sequence 6.
2. 4-Phospho-L-aspartate <=> L-Aspartate 4-semialdehyde. Reaction R02291 (RLCC275e_21740), as in step 2 of reaction sequence 6.
3. L-Aspartate 4-semialdehyde <=> (2S,4S)-4-Hydroxy-2,3,4,5-tetrahydrodipicolinate. L-Aspartate 4-semialdehyde + Pyruvate <=> (2S,4S)-4-Hydroxy-2,3,4,5-tetrahydrodipicolinate + H2O (R10147, EC 4.3.3.7). Catalysed by 4-hydroxy-tetrahydrodipicolinate synthase: RLCC275e_05780, RLCC275e_07530, RLCC275e_14105, RLCC275e_16335, RLCC275e_20310, dapA (RLCC275e_20615), RLCC275e_23795, RLCC275e_24890, RLCC275e_28245, RLCC275e_31545.
4. (2S,4S)-4-Hydroxy-2,3,4,5-tetrahydrodipicolinate <=> 2,3,4,5-Tetrahydrodipicolinate. 2,3,4,5-Tetrahydrodipicolinate + NAD+ + H2O <=> (2S,4S)-4-Hydroxy-2,3,4,5-tetrahydrodipicolinate + NADH + H+ (R04198, EC 1.17.1.8). Catalysed by 4-hydroxy-tetrahydrodipicolinate reductase: RLCC275e_12955, RLCC275e_22825. Alternatively: 2,3,4,5-Tetrahydrodipicolinate + NADP+ + H2O <=> (2S,4S)-4-Hydroxy-2,3,4,5-tetrahydrodipicolinate + NADPH + H+ (R04199, EC 1.17.1.8). Catalysed by 4-hydroxy-tetrahydrodipicolinate reductase: RLCC275e_12955, RLCC275e_22825.
5. 2,3,4,5-Tetrahydrodipicolinate <=> LL-2,6-Diaminoheptanedioate. Reaction R07613. No gene is listed for this step.
6. LL-2,6-Diaminoheptanedioate <=> meso-2,6-Diaminoheptanedioate (R02735, EC 5.1.1.7). Catalysed by diaminopimelate epimerase: RLCC275e_20930.
7. meso-2,6-Diaminoheptanedioate <=> L-Lysine. meso-2,6-Diaminoheptanedioate <=> L-Lysine + CO2 (R00451, EC 4.1.1.20). Catalysed by diaminopimelate decarboxylase: lysA (RLCC275e_19800).

Reaction sequence 17 (genes listed for only part of it)
1. L-Glutamyl-tRNA(Glu) <=> (S)-4-Amino-5-oxopentanoate. Reaction R04109. No gene is listed for this step.
2. (S)-4-Amino-5-oxopentanoate <=> 5-Aminolevulinate. Reaction R02272 (RLCC275e_20575), as in step 3 of reaction sequence 13.
3. 5-Aminolevulinate <=> Porphobilinogen. Reaction R00036 (hemB, RLCC275e_34015), as in step 4 of reaction sequence 13.
4. Porphobilinogen <=> Hydroxymethylbilane. Reaction R00084 (hemC), as in step 5 of reaction sequence 13.
5. Hydroxymethylbilane <=> Uroporphyrinogen III. Reaction R03165 (RLCC275e_20675), as in step 6 of reaction sequence 13.
6. Uroporphyrinogen III <=> Precorrin 2. 2 S-Adenosyl-L-methionine + Uroporphyrinogen III <=> 2 S-Adenosyl-L-homocysteine + Precorrin 2 (R03194, EC 2.1.1.107). Catalysed by uroporphyrin-III C-methyltransferase / precorrin-2 dehydrogenase / sirohydrochlorin ferrochelatase: cobA (RLCC275e_09330); uroporphyrin-III C-methyltransferase: cobA (RLCC275e_12075).
7. Precorrin 2 <=> Sirohydrochlorin. Precorrin 2 + NAD+ <=> Sirohydrochlorin + NADH + H+ (R03947, EC 1.3.1.76). Catalysed by uroporphyrin-III C-methyltransferase / precorrin-2 dehydrogenase / sirohydrochlorin ferrochelatase: cobA.
8. Sirohydrochlorin <=> Siroheme. Siroheme + 2 H+ <=> Fe2+ + Sirohydrochlorin (R02864, EC 4.99.1.4). Catalysed by uroporphyrin-III C-methyltransferase / precorrin-2 dehydrogenase / sirohydrochlorin ferrochelatase: cobA.

Reaction sequence 18 (genes listed for only part of it)
1. Chorismate <=> 4-Hydroxybenzoate. Reaction R01302. No gene is listed for this step.
2. 4-Hydroxybenzoate + all-trans-Polyprenyl diphosphate <=> 4-Hydroxy-3-polyprenylbenzoate. all-trans-Polyprenyl diphosphate + 4-Hydroxybenzoate <=> 4-Hydroxy-3-polyprenylbenzoate + Diphosphate (R05000, EC 2.5.1.39). Catalysed by 4-hydroxybenzoate polyprenyltransferase: RLCC275e_02850.
3. 4-Hydroxy-3-polyprenylbenzoate <=> 2-Polyprenylphenol. 2-Polyprenylphenol + CO2 <=> 4-Hydroxy-3-polyprenylbenzoate (R04985, EC 4.1.1.98). Catalysed by flavin prenyltransferase: RLCC275e_20500.
4. 2-Polyprenylphenol <=> 2-Polyprenyl-6-hydroxyphenol. Reaction R08768. No gene is listed for this step.
5. 2-Polyprenyl-6-hydroxyphenol <=> 2-Polyprenyl-6-methoxyphenol. 2-Polyprenyl-6-hydroxyphenol + S-Adenosyl-L-methionine <=> 2-Polyprenyl-6-methoxyphenol + S-Adenosyl-L-homocysteine (R08769, EC 2.1.1.222). Catalysed by 2-polyprenyl-6-hydroxyphenyl methylase / 3-demethylubiquinone-9 3-methyltransferase: ubiG (RLCC275e_19595).

Name of this pathway: Biosynthesis of secondary metabolites - Rhizobium brockwellii
KEGG pathway rbw01110
Class: Pathway map
